Lactobacillus rhamnosus strain BPL5 (Tjmoutinho/Lactobacillus): Vitamin B6 metabolism
Organism: Lacticaseibacillus rhamnosus
6 reactions and 4 genes.
The model file names no subsystems; reactions are grouped by the subsystem or pathway that their identifiers have in BiGG, VMH, KEGG or MetaCyc, so a group may be only a fragment of its pathway.

1. D-erythrose 4-phosphate:NAD+ oxidoreductase, EC 1.2.1.72
   H2O + NAD + D-Erythrose4-phosphate → NADH + 2 H+ + 4-Phosphoerythronate  (cytosol)
   Genes: 47715_._130_._peg_._1269

2. ATP:pyridoxal 5'-phosphotransferase, EC 2.7.1.35
   ATP + Pyridoxal ⇌ ADP + Pyridoxal phosphate + H+  (cytosol)
   Genes: 47715_._130_._peg_._1667 or 47715_._130_._peg_._41

3. O-Phospho-4-hydroxy-L-threonine phospho-lyase (adding water), EC 4.2.3.1
   H2O + 4-(Phosphonooxy)-threonine → Phosphate + 4-Hydroxy-L-threonine  (cytosol)
   Genes: 47715_._130_._peg_._40

4. ATP:pyridoxine 5'-phosphotransferase, EC 2.7.1.-, 2.7.1.35
   ATP + Pyridoxol ⇌ ADP + H+ + Pyridoxine phosphate  (cytosol)
   Genes: 47715_._130_._peg_._1667 or 47715_._130_._peg_._41

5. ATP:pyridoxal 5'-phosphotransferase, EC 2.7.1.35
   ATP + PM ⇌ ADP + H+ + Pyridoxamine phosphate  (cytosol)
   Genes: 47715_._130_._peg_._1667 or 47715_._130_._peg_._41

6. Pyridoxal 5-phosphate synthase
   L-Glutamine + Glyceraldehyde3-phosphate + D-Ribulose5-phosphate → 3 H2O + Phosphate + Pyridoxal phosphate + L-Glutamate + H+  (cytosol)

Genes: 47715_._130_._peg_._1269, 47715_._130_._peg_._1667, 47715_._130_._peg_._41, 47715_._130_._peg_._40